One subsystem of AGORA2 Bacteroides sp 2 2 4, a genome-scale metabolic model of Bacteroides sp 2 2 4, version 2.01: 24 reactions and 16 genes.

1. dihydroxy-acid dehydratase (2,3-dihydroxy-3-methylbutanoate), EC 4.2.1.9
   (R)-2,3-Dihydroxy-3-methylbutanoate → 3-methyl-2-oxobutanoate + Water  (cytosol)
   Genes: 469590.5.3185.peg

2. 3-methyl-2-oxobutanoate synthase, EC 2.3.3.13, 4.1.3.12
   3-Carboxy-3-hydroxy-4-methylpentanoate + Coenzyme A + proton ⇌ 3-methyl-2-oxobutanoate + Acetyl-CoA + Water  (cytosol)
   Genes: 469590.5.332.peg

3. Valine Transaminase, EC 2.6.1.42, 2.6.1.6
   2-Oxoglutarate + L-valine ⇌ 3-methyl-2-oxobutanoate + L-glutamate  (cytosol)
   Genes: 469590.5.3999_18.peg

4. Isoleucine Transaminase, EC 2.6.1.42
   2-Oxoglutarate + L-isoleucine ⇌ 3-methyl-2-oxopentanoate + L-glutamate  (cytosol)
   Genes: 469590.5.3999_18.peg

5. Leucine Transaminase, EC 2.6.1.42, 2.6.1.6, 2.6.1.67
   2-Oxoglutarate + L-leucine ⇌ 4-methyl-2-oxopentanoate + L-glutamate  (cytosol)
   Genes: 469590.5.3999_18.peg

6. citramalate synthase
   Acetyl-CoA + Water + Pyruvate → (R)-2-Methylmalate + Coenzyme A + proton  (cytosol)
   Genes: 469590.5.329.peg

7. (2R,3S)-3-methylmalate:NAD+ oxidoreductase
   D-erythro-3-Methylmalate + Nicotinamide adenine dinucleotide → 2-Oxobutanoate + Carbon dioxide + Nicotinamide adenine dinucleotide - reduced  (cytosol)
   Genes: 469590.5.328.peg

8. (S)-2-Aceto-2-hydroxybutanoate pyruvate-lyase (carboxylating), EC 2.2.1.6
   2-Oxobutanoate + Hydroxy ethyl Thiamin diphosphate ⇌ (S)-2-Aceto-2-hydroxybutanoate + Thiamine diphosphate  (cytosol)
   Genes: 469590.5.3186_6.peg or 469590.5.3187_7.peg

9. (S)-2-Aceto-2-hydroxybutanoate isomerase, EC 1.1.1.86, 5.4.99.3
   (S)-2-Aceto-2-hydroxybutanoate ⇌ (R)-3-Hydroxy-3-methyl-2-oxopentanoate  (cytosol)
   Genes: 469590.5.peg.3189

10. (R)-2,3-Dihydroxy-3-methylpentanoate:NADP+ oxidoreductase, EC 1.1.1.86
   (R)-2,3-Dihydroxy-3-methylpentanoate + Nicotinamide adenine dinucleotide phosphate ⇌ (R)-3-Hydroxy-3-methyl-2-oxopentanoate + proton + Nicotinamide adenine dinucleotide phosphate - reduced  (cytosol)
   Genes: 469590.5.peg.3189

11. ketol-acid reductoisomerase (2-Acetolactate), EC 1.1.1.86
   (S)-2-Aceto-2-hydroxybutanoate + proton + Nicotinamide adenine dinucleotide phosphate - reduced ⇌ (R)-2,3-Dihydroxy-3-methylpentanoate + Nicotinamide adenine dinucleotide phosphate  (cytosol)
   Genes: 469590.5.3189.peg

12. Dihydroxy-acid dehydratase (2,3-dihydroxy-3-methylpentanoate), EC 4.2.1.9
   (R)-2,3-Dihydroxy-3-methylpentanoate → 3-methyl-2-oxopentanoate + Water  (cytosol)
   Genes: 469590.5.3185.peg

13. pyruvatethiamin diphosphate acetaldehydetransferase, EC 2.2.1.6
   proton + Pyruvate + Thiamine diphosphate → Carbon dioxide + Hydroxy ethyl Thiamin diphosphate  (cytosol)
   Genes: 469590.5.peg.3186 and 469590.5.peg.3187

14. 2-Acetolactate pyruvate-lyase (carboxylating), EC 2.2.1.6
   (S)-2-Acetolactate + Thiamine diphosphate ⇌ Hydroxy ethyl Thiamin diphosphate + Pyruvate  (cytosol)
   Genes: 469590.5.3186_6.peg or 469590.5.3187_7.peg

15. 3-isopropylmalate dehydrogenase (EC 1.1.1.85)
   3-Carboxy-2-hydroxy-4-methylpentanoate + Nicotinamide adenine dinucleotide ⇌ 3-Carboxy-4-methyl-2-oxopentanoate + proton + Nicotinamide adenine dinucleotide - reduced  (cytosol)
   Genes: 469590.5.328.peg

16. 2-Oxo-4-methyl-3-carboxypentanoate decarboxylation, EC 1.1.1.85
   3-Carboxy-4-methyl-2-oxopentanoate + proton → 4-methyl-2-oxopentanoate + Carbon dioxide  (cytosol)

17. 3-isopropylmalate dehydratase, EC 4.2.1.33
   3-Carboxy-2-hydroxy-4-methylpentanoate ⇌ 2-Isopropylmaleate + Water  (cytosol)
   Genes: 469590.5.330_16.peg or 469590.5.331_15.peg

18. 2-isopropylmalate hydratase, EC 4.2.1.33
   2-Isopropylmaleate + Water ⇌ 3-Carboxy-3-hydroxy-4-methylpentanoate  (cytosol)
   Genes: 469590.5.330_16.peg or 469590.5.331_15.peg

19. ketol-acid reductoisomerase (2,3-dihydroxy-3-methylbutanoate), EC 1.1.1.86
   (R)-2,3-Dihydroxy-3-methylbutanoate + Nicotinamide adenine dinucleotide phosphate ⇌ (S)-2-Acetolactate + proton + Nicotinamide adenine dinucleotide phosphate - reduced  (cytosol)
   Genes: 469590.5.3189.peg

20. (S)-2-Acetolactate isomerase, EC 5.4.99.3, 1.1.1.86
   (S)-2-Acetolactate ⇌ 2-Oxo-3-hydroxyisovalerate  (cytosol)
   Genes: 469590.5.3189.peg

21. ketol-acid reductoisomerase (2,3-dihydroxy-3-methylbutanoate), EC 1.1.1.86
   (R)-2,3-Dihydroxy-3-methylbutanoate + Nicotinamide adenine dinucleotide phosphate ⇌ 2-Oxo-3-hydroxyisovalerate + proton + Nicotinamide adenine dinucleotide phosphate - reduced  (cytosol)
   Genes: 469590.5.3189.peg

22. Leucine oxidation by gut bacteria
   2 Water + 3 L-leucine → Carbon dioxide + 2 Isocaproate + Isovalerate, 3-Methylbutanoate + 3 Ammonium  (cytosol)

23. Methylmalonyl Coenzyme A Decarboxylase, EC 4.1.1.9
   proton + (S)-methylmalonyl-CoA(5-) → Carbon dioxide + Propanoyl-CoA  (cytosol)
   Genes: 469590.5.peg.2057 or (469590.5.peg.209 and 469590.5.peg.212)

24. Valine oxidation by gut bacteria
   4 Water + 5 L-valine → Carbon dioxide + proton + 6 Isobutyrate, 2-Methylpropanoate + 5 Ammonium  (cytosol)

Subsystem: Valine, leucine, and isoleucine metabolism